A KEGG organism pathway
Organism: Sphingopyxis sp. J-6 (Prokaryotes > Bacteria > Alphaproteobacteria > Sphingopyxis) (part 5 of 8)
Genes are placed on KEGG's reference pathway by orthology. The organism may not use every step.

Reaction sequence 74 (genes listed for only part of it):
(1) trans-Cinnamate <=> cis-3-(3-Carboxyethenyl)-3,5-cyclohexadiene-1,2-diol. trans-Cinnamate + Oxygen + NADH + H+ <=> cis-3-(3-Carboxyethenyl)-3,5-cyclohexadiene-1,2-diol + NAD+ (R06783, EC 1.14.12.19). Catalysed by 3-phenylpropionate/trans-cinnamate dioxygenase ferredoxin reductase component: V6U71_14640; 3-phenylpropionate/trans-cinnamate dioxygenase subunit alpha: V6U71_03665.
(2) cis-3-(3-Carboxyethenyl)-3,5-cyclohexadiene-1,2-diol <=> trans-2,3-Dihydroxycinnamate. Reaction R06785. No gene is listed for this step.
(3) From the substrate of step 1: trans-Cinnamate <=> trans-3-Hydroxycinnamate. Reaction R06781. No gene is listed for this step.
(4) trans-3-Hydroxycinnamate <=> trans-2,3-Dihydroxycinnamate. Reaction R06787. No gene is listed for this step.
(5) trans-2,3-Dihydroxycinnamate <=> 2-Hydroxy-6-ketononatrienedioate. trans-2,3-Dihydroxycinnamate + Oxygen <=> 2-Hydroxy-6-ketononatrienedioate (R06788, EC 1.13.11.16). Catalysed by 2,3-dihydroxyphenylpropionate 1,2-dioxygenase: V6U71_03685.
(6) 2-Hydroxy-6-ketononatrienedioate <=> 2-Hydroxy-2,4-pentadienoate. Reaction R06789. No gene is listed for this step.
(7) 2-Hydroxy-2,4-pentadienoate <=> 4-Hydroxy-2-oxopentanoate. Reaction R02601 (V6U71_00775, V6U71_19270), as in step 5 of reaction sequence 60.
(8) 4-Hydroxy-2-oxopentanoate <=> Acetaldehyde. Reaction R00750 (dmpG), as in step 6 of reaction sequence 60.
(9) Acetaldehyde <=> Acetyl-CoA. Reaction R00228 (V6U71_00780), as in step 7 of reaction sequence 60.

Reaction sequence 75 (genes listed for only part of it):
(1) UDP <=> dUDP. Reaction R02018 (V6U71_00910, V6U71_00905), as in step 7 of reaction sequence 8.
(2) dUDP <=> dUTP. Reaction R02331 (ndk), as in step 8 of reaction sequence 8.
(3) dUTP <=> dUMP. Reaction R02100. No gene is listed for this step.
(4) dUMP <=> dTMP. dUMP + 5,10-Methylenetetrahydrofolate <=> Dihydrofolate + dTMP (R02101, EC 2.1.1.45). Catalysed by thymidylate synthase: thyA (V6U71_10500).
(5) dTMP <=> dTDP. ATP + dTMP <=> ADP + dTDP (R02094, EC 2.7.4.9). Catalysed by dTMP kinase: tmk (V6U71_09990).
(6) dTDP <=> dTTP. ATP + dTDP <=> ADP + dTTP (R02093, EC 2.7.4.6). Catalysed by nucleoside-diphosphate kinase: ndk.

Reaction sequence 76 (genes listed for only part of it):
(1) L-Tyrosine <=> 3-(4-Hydroxyphenyl)pyruvate. L-Tyrosine + 2-Oxoglutarate <=> 3-(4-Hydroxyphenyl)pyruvate + L-Glutamate (R00734, EC 2.6.1.1, 2.6.1.57, 2.6.1.9). Catalysed by aspartate aminotransferase: V6U71_17410; histidinol-phosphate aminotransferase: hisC; aromatic-amino-acid transaminase: V6U71_16160.
(2) 3-(4-Hydroxyphenyl)pyruvate <=> Homogentisate. 3-(4-Hydroxyphenyl)pyruvate + Oxygen <=> Homogentisate + CO2 (R02521, EC 1.13.11.27). Catalysed by 4-hydroxyphenylpyruvate dioxygenase: hppD (V6U71_00415).
(3) Homogentisate <=> 4-Maleylacetoacetate. Reaction R02519. No gene is listed for this step.
(4) 4-Maleylacetoacetate <=> 4-Fumarylacetoacetate (R03181, EC 5.2.1.2). Catalysed by maleylacetoacetate isomerase: maiA (V6U71_07155), maiA (V6U71_10805).
(5) 4-Fumarylacetoacetate <=> Acetoacetate + Fumarate. Acetoacetate + Fumarate <=> 4-Fumarylacetoacetate + H2O (R01364, EC 3.7.1.2). Catalysed by fumarylacetoacetase: fahA (V6U71_14650); fumarylacetoacetate (FAA) hydrolase: V6U71_08320.

Reaction sequence 77:
(1) Sulfate <=> Adenylyl sulfate. ATP + Sulfate <=> Diphosphate + Adenylyl sulfate (R00529, EC 2.7.7.4). Catalysed by bifunctional enzyme CysN/CysC: cysN (V6U71_02720), cysN (V6U71_09655); sulfate adenylyltransferase subunit 2: cysD (V6U71_02715), cysD (V6U71_09650).
(2) Adenylyl sulfate <=> 3'-Phosphoadenylyl sulfate. ATP + Adenylyl sulfate <=> ADP + 3'-Phosphoadenylyl sulfate (R00509, EC 2.7.1.25). Catalysed by bifunctional enzyme CysN/CysC: cysN.
(3) 3'-Phosphoadenylyl sulfate <=> Sulfite. Thioredoxin + 3'-Phosphoadenylyl sulfate <=> Thioredoxin disulfide + Sulfite + Adenosine 3',5'-bisphosphate (R02021, EC 1.8.4.8). Catalysed by phosphoadenosine phosphosulfate reductase: V6U71_08145.
(4) Sulfite <=> Hydrogen sulfide. Hydrogen sulfide + 3 NADP+ + 3 H2O <=> Sulfite + 3 NADPH + 3 H+ (R00858, EC 1.8.1.2). Catalysed by sulfite reductase (NADPH) hemoprotein beta-component: V6U71_08155.

Reaction sequence 78 (genes listed for only part of it):
(1) Nicotinate <=> 6-Hydroxynicotinate. Nicotinate + H2O + 2 Ferricytochrome <=> 6-Hydroxynicotinate + 2 Ferrocytochrome + 2 H+ (R09473, EC 1.17.2.1). Catalysed by nicotinate dehydrogenase subunit A: V6U71_03645; nicotinate dehydrogenase subunit B: V6U71_03640.
(2) 6-Hydroxynicotinate <=> 2,5-Dihydroxypyridine. Reaction R08764. No gene is listed for this step.
(3) 2,5-Dihydroxypyridine <=> N-Formylmaleamic acid. 2,5-Dihydroxypyridine + Oxygen <=> N-Formylmaleamic acid (R09125, EC 1.13.11.9). Catalysed by 2,5-dihydroxypyridine 5,6-dioxygenase: ndpE (V6U71_03575).
(4) N-Formylmaleamic acid <=> Maleamate. N-Formylmaleamic acid + H2O <=> Maleamate + Formate (R09126, EC 3.5.1.106). Catalysed by N-formylmaleamate deformylase: ndpF (V6U71_03570).
(5) Maleamate <=> Maleic acid. Reaction R03540. No gene is listed for this step.
(6) Maleic acid <=> Fumarate (R01087, EC 5.2.1.1). Catalysed by maleate isomerase: ndpH (V6U71_03565), V6U71_07195.

Reaction sequence 79 (genes listed for only part of it):
(1) Betaine <=> N,N-Dimethylglycine. Reaction R13016. No gene is listed for this step.
(2) N,N-Dimethylglycine <=> Sarcosine. Reaction R01564 or R01565 or R13028. No gene is listed for this step.
(3) Sarcosine <=> Glycine. Sarcosine + H2O + Oxygen <=> Glycine + Formaldehyde + Hydrogen peroxide (R00610, EC 1.5.3.1). Catalysed by sarcosine oxidase, subunit alpha: V6U71_15090; sarcosine oxidase, subunit beta: V6U71_15080; sarcosine oxidase, subunit delta: V6U71_15085; sarcosine oxidase, subunit gamma: V6U71_15095. Alternatively: Sarcosine + Tetrahydrofolate + Oxygen <=> Glycine + 5,10-Methylenetetrahydrofolate + Hydrogen peroxide (R12967, EC 1.5.3.24). Catalysed by sarcosine oxidase, subunit alpha: V6U71_15090; sarcosine oxidase, subunit beta: V6U71_15080; sarcosine oxidase, subunit delta: V6U71_15085; sarcosine oxidase, subunit gamma: V6U71_15095.
(4) Glycine <=> L-Serine. 5,10-Methylenetetrahydrofolate + Glycine + H2O <=> Tetrahydrofolate + L-Serine (R00945, EC 2.1.2.1). Catalysed by glycine hydroxymethyltransferase: glyA (V6U71_11410), V6U71_15750.
(5) L-Serine <=> Pyruvate. L-Serine <=> Pyruvate + Ammonia (R00220, EC 4.3.1.17, 4.3.1.19). Catalysed by L-serine dehydratase: V6U71_02060; threonine dehydratase: V6U71_01780, V6U71_08790.

Reaction sequence 80:
(1) Hydroxyproline <=> cis-4-Hydroxy-D-proline (R03296, EC 5.1.1.8). Catalysed by 4-hydroxyproline epimerase: V6U71_21095.
(2) cis-4-Hydroxy-D-proline <=> 1-Pyrroline-4-hydroxy-2-carboxylate. cis-4-Hydroxy-D-proline + Acceptor <=> 1-Pyrroline-4-hydroxy-2-carboxylate + Reduced acceptor (R11428, EC 1.5.99.-). Catalysed by D-hydroxyproline dehydrogenase: V6U71_07495.
(3) 1-Pyrroline-4-hydroxy-2-carboxylate <=> 2,5-Dioxopentanoate. 1-Pyrroline-4-hydroxy-2-carboxylate + H2O <=> 2,5-Dioxopentanoate + Ammonia (R02280, EC 3.5.4.22). Catalysed by 1-pyrroline-4-hydroxy-2-carboxylate deaminase: V6U71_21100.
(4) 2,5-Dioxopentanoate <=> 2-Oxoglutarate. 2,5-Dioxopentanoate + NADP+ + H2O <=> 2-Oxoglutarate + NADPH + H+ (R00264, EC 1.2.1.3). Catalysed by aldehyde dehydrogenase (NAD+): V6U71_07460, V6U71_09270, V6U71_09430, V6U71_16750.

Reaction sequence 81 (genes listed for only part of it):
(1) L-Methionine <=> S-Adenosyl-L-methionine. Orthophosphate + Diphosphate + S-Adenosyl-L-methionine <=> ATP + L-Methionine + H2O (R00177, EC 2.5.1.6). Catalysed by S-adenosylmethionine synthetase: metK (V6U71_16540).
(2) S-Adenosyl-L-methionine <=> S-Adenosyl-L-homocysteine. S-Adenosyl-L-methionine + DNA cytosine <=> S-Adenosyl-L-homocysteine + 5-Methylcytosine in DNA (R04858, EC 2.1.1.37). Catalysed by DNA (cytosine-5)-methyltransferase 1: V6U71_01630, V6U71_01635.
(3) S-Adenosyl-L-homocysteine <=> L-Homocysteine. S-Adenosyl-L-homocysteine + H2O <=> Adenosine + L-Homocysteine (R00192, EC 3.13.2.1). Catalysed by adenosylhomocysteinase: ahcY (V6U71_16705).
(4) L-Serine + L-Homocysteine <=> L-Cystathionine. Reaction R01290. No gene is listed for this step.

Reaction sequence 82 (genes listed for only part of it):
(1) Tetrahydrofolate <=> 5,10-Methylenetetrahydrofolate. Reaction R00945 (glyA, V6U71_15750), as in step 4 of reaction sequence 79.
(2) 5,10-Methylenetetrahydrofolate <=> 5,10-Methenyltetrahydrofolate. 5,10-Methylenetetrahydrofolate + NADP+ <=> 5,10-Methenyltetrahydrofolate + NADPH (R01220, EC 1.5.1.5). Catalysed by methylenetetrahydrofolate dehydrogenase (NADP+) / methenyltetrahydrofolate cyclohydrolase: folD (V6U71_15075), folD (V6U71_19035).
(3) 5,10-Methenyltetrahydrofolate <=> 10-Formyltetrahydrofolate. 5,10-Methenyltetrahydrofolate + H2O <=> 10-Formyltetrahydrofolate + H+ (R01655, EC 3.5.4.9). Catalysed by methylenetetrahydrofolate dehydrogenase (NADP+) / methenyltetrahydrofolate cyclohydrolase: folD.
(4) 10-Formyltetrahydrofolate <=> Tetrahydrofolate. Reaction R00943. No gene is listed for this step.

Reaction sequence 83 (genes listed for only part of it):
(1) L-Valine <=> 3-Methyl-2-oxobutanoic acid. Reaction R01214 (V6U71_12420), as in step 5 of reaction sequence 5.
(2) 3-Methyl-2-oxobutanoic acid <=> 2-Dehydropantoate. 5,10-Methylenetetrahydrofolate + 3-Methyl-2-oxobutanoic acid + H2O <=> Tetrahydrofolate + 2-Dehydropantoate (R01226, EC 2.1.2.11). Catalysed by 3-methyl-2-oxobutanoate hydroxymethyltransferase: panB (V6U71_01525).
(3) 2-Dehydropantoate <=> (R)-Pantoate. Reaction R02472. No gene is listed for this step.
(4) New starting compound: L-Aspartate <=> beta-Alanine. Reaction R00489. No gene is listed for this step.
(5) (R)-Pantoate + beta-Alanine <=> Pantothenate. ATP + (R)-Pantoate + beta-Alanine <=> AMP + Diphosphate + Pantothenate (R02473, EC 6.3.2.1). Catalysed by pantoate--beta-alanine ligase: panC (V6U71_20390).

Reaction sequence 84:
(1) Phosphoenolpyruvate <=> Oxaloacetate. Orthophosphate + Oxaloacetate <=> H2O + Phosphoenolpyruvate + CO2 (R00345, EC 4.1.1.31). Catalysed by phosphoenolpyruvate carboxylase: ppc (V6U71_19120).
(2) Oxaloacetate <=> L-Aspartate. L-Aspartate + 2-Oxoglutarate <=> Oxaloacetate + L-Glutamate (R00355, EC 2.6.1.1). Catalysed by aspartate aminotransferase: V6U71_17410.
(3) L-Aspartate <=> Oxaloacetate. Reaction R00355 (V6U71_17410), as in step 2 of reaction sequence 84.
(4) Oxaloacetate <=> Phosphoenolpyruvate. Reaction R00341 (V6U71_17075), as in step 1 of reaction sequence 9.

Reaction sequence 85 (genes listed for only part of it):
(1) Pyruvate <=> (R)-2-Methylmalate. Reaction R07399. No gene is listed for this step.
(2) (R)-2-Methylmalate <=> 2-Methylmaleate. (R)-2-Methylmalate <=> 2-Methylmaleate + H2O (R03896, EC 4.2.1.35). Catalysed by 3-isopropylmalate/(R)-2-methylmalate dehydratase large subunit: leuC; 3-isopropylmalate/(R)-2-methylmalate dehydratase small subunit: leuD.
(3) 2-Methylmaleate <=> D-erythro-3-Methylmalate. 2-Methylmaleate + H2O <=> D-erythro-3-Methylmalate (R03898, EC 4.2.1.35). Catalysed by 3-isopropylmalate/(R)-2-methylmalate dehydratase large subunit: leuC; 3-isopropylmalate/(R)-2-methylmalate dehydratase small subunit: leuD.
(4) D-erythro-3-Methylmalate <=> 2-Oxobutanoate. 2-Oxobutanoate + CO2 + NADH + H+ <=> D-erythro-3-Methylmalate + NAD+ (R00994, EC 1.1.1.85). Catalysed by 3-isopropylmalate dehydrogenase: leuB.

Reaction sequence 86 (genes listed for only part of it):
(1) L-Arginine <=> N2-Succinyl-L-arginine. Succinyl-CoA + L-Arginine <=> CoA + N2-Succinyl-L-arginine (R00832, EC 2.3.1.109). Catalysed by arginine N-succinyltransferase: V6U71_14465.
(2) N2-Succinyl-L-arginine <=> N2-Succinyl-L-ornithine. N2-Succinyl-L-arginine + 2 H2O <=> N2-Succinyl-L-ornithine + CO2 + 2 Ammonia (R04189, EC 3.5.3.23). Catalysed by succinylarginine dihydrolase: V6U71_14460.
(3) N2-Succinyl-L-ornithine <=> N-Succinyl-L-glutamate 5-semialdehyde. Reaction R04217. No gene is listed for this step.
(4) N-Succinyl-L-glutamate 5-semialdehyde <=> N-Succinyl-L-glutamate. N-Succinyl-L-glutamate 5-semialdehyde + NAD+ + H2O <=> N-Succinyl-L-glutamate + NADH + H+ (R05049, EC 1.2.1.71). Catalysed by succinylglutamic semialdehyde dehydrogenase: astD (V6U71_08170).
(5) N-Succinyl-L-glutamate <=> L-Glutamate. Reaction R00411. No gene is listed for this step.

Reaction sequence 87 (genes listed for only part of it):
(1) GMP <=> Guanosine. GMP + H2O <=> Guanosine + Orthophosphate (R01227, EC 3.1.3.5). Catalysed by 5'/3'-nucleotidase: surE.
(2) Guanosine <=> Guanine. Guanosine + Orthophosphate <=> Guanine + alpha-D-Ribose 1-phosphate (R02147, EC 2.4.2.1). Catalysed by purine-nucleoside/S-methyl-5'-thioadenosine phosphorylase / adenosine deaminase: pgeF.
(3) Guanine <=> Xanthine. Reaction R01676. No gene is listed for this step.
(4) Xanthine <=> Urate. Reaction R02103 (paoC, V6U71_15625, paoA), as in step 7 of reaction sequence 18.

Reaction sequence 88 (genes listed for only part of it):
(1) 5-(2-Hydroxyethyl)-4-methylthiazole <=> 4-Methyl-5-(2-phosphooxyethyl)thiazole. Reaction R04448. No gene is listed for this step.
(2) New starting compound: 4-Amino-5-hydroxymethyl-2-methylpyrimidine <=> 4-Amino-2-methyl-5-(phosphooxymethyl)pyrimidine. ATP + 4-Amino-5-hydroxymethyl-2-methylpyrimidine <=> ADP + 4-Amino-2-methyl-5-(phosphooxymethyl)pyrimidine (R03471, EC 2.7.1.49). Catalysed by hydroxymethylpyrimidine/phosphomethylpyrimidine kinase: thiD.
(3) 4-Amino-2-methyl-5-(phosphooxymethyl)pyrimidine <=> 4-Amino-5-hydroxymethyl-2-methylpyrimidine diphosphate. Reaction R04509 (thiD), as in step 7 of reaction sequence 72.
(4) 4-Amino-5-hydroxymethyl-2-methylpyrimidine diphosphate + 4-Methyl-5-(2-phosphooxyethyl)thiazole <=> Thiamin monophosphate. 4-Amino-5-hydroxymethyl-2-methylpyrimidine diphosphate + 4-Methyl-5-(2-phosphooxyethyl)thiazole <=> Diphosphate + Thiamin monophosphate (R03223, EC 2.5.1.3). Catalysed by thiamine-phosphate pyrophosphorylase: thiE, V6U71_20575.

Reaction sequence 89 (genes listed for only part of it):
(1) Dimethylallyl diphosphate + Isopentenyl diphosphate <=> Geranyl diphosphate. Dimethylallyl diphosphate + Isopentenyl diphosphate <=> Diphosphate + Geranyl diphosphate (R01658, EC 2.5.1.1). Catalysed by farnesyl diphosphate synthase: V6U71_01595.
(2) Geranyl diphosphate + Isopentenyl diphosphate <=> trans,trans-Farnesyl diphosphate. Geranyl diphosphate + Isopentenyl diphosphate <=> Diphosphate + trans,trans-Farnesyl diphosphate (R02003, EC 2.5.1.10). Catalysed by farnesyl diphosphate synthase: V6U71_01595.
(3) trans,trans-Farnesyl diphosphate + Isopentenyl diphosphate <=> Geranylgeranyl diphosphate. Reaction R02061. No gene is listed for this step.

Reaction sequence 90 (genes listed for only part of it):
(1) Putrescine <=> N-Acetylputrescine. Reaction R01156. No gene is listed for this step.
(2) N-Acetylputrescine <=> N4-Acetylaminobutanal. N-Acetylputrescine + H2O + Oxygen <=> N4-Acetylaminobutanal + Ammonia + Hydrogen peroxide (R04025, EC 1.4.3.4). Catalysed by monoamine oxidase: V6U71_18415.
(3) N4-Acetylaminobutanal <=> 4-Acetamidobutanoate. N4-Acetylaminobutanal + NAD+ + H2O <=> 4-Acetamidobutanoate + NADH + H+ (R05050, EC 1.2.1.3). Catalysed by aldehyde dehydrogenase (NAD+): V6U71_07460, V6U71_09270, V6U71_09430, V6U71_16750.
(4) 4-Acetamidobutanoate <=> 4-Aminobutanoate. Reaction R01987. No gene is listed for this step.

Reaction sequence 91 (genes listed for only part of it):
(1) Lycopene <=> delta-Carotene. Reaction R06963. No gene is listed for this step.
(2) delta-Carotene <=> alpha-Carotene (R06962, EC 5.5.1.19). Catalysed by lycopene beta-cyclase: crtY.
(3) alpha-Carotene <=> Zeinoxanthin. alpha-Carotene + 2 Reduced ferredoxin + H+ + Oxygen <=> Zeinoxanthin + 2 Oxidized ferredoxin + H2O (R07530, EC 1.14.15.24). Catalysed by beta-carotene 3-hydroxylase: V6U71_01975.
(4) Zeinoxanthin <=> Lutein. Reaction R07531. No gene is listed for this step.

Reaction sequence 92 (genes listed for only part of it):
(1) S,S-Dimethyl-beta-propiothetin <=> 3-(Methylthio)propanoate. Reaction R10333. No gene is listed for this step.
(2) 3-(Methylthio)propanoate <=> 3-(Methylthio)propanoyl-CoA. ATP + 3-(Methylthio)propanoate + CoA <=> AMP + Diphosphate + 3-(Methylthio)propanoyl-CoA (R10820, EC 6.2.1.44). Catalysed by 3-(methylthio)propionyl---CoA ligase: V6U71_04060, V6U71_06255, V6U71_16325.
(3) 3-(Methylthio)propanoyl-CoA <=> 3-(Methylthio)acryloyl-CoA. 3-(Methylthio)propanoyl-CoA + Acceptor <=> 3-(Methylthio)acryloyl-CoA + Reduced acceptor (R11130, EC 1.3.99.41). Catalysed by 3-(methylsulfanyl)propanoyl-CoA dehydrogenase: V6U71_09585, V6U71_12680.
(4) 3-(Methylthio)acryloyl-CoA <=> Methanethiol + Acetaldehyde. Reaction R10936. No gene is listed for this step.

Reaction sequence 93 (genes listed for only part of it):
(1) 1,6-Anhydro-N-acetyl-beta-muramate <=> N-Acetylmuramic acid 6-phosphate. Reaction R12755. No gene is listed for this step.
(2) N-Acetylmuramic acid 6-phosphate <=> N-Acetylmuramate. Reaction R11785. No gene is listed for this step.
(3) N-Acetylmuramate <=> N-Acetylmuramic acid alpha-1-phosphate. N-Acetylmuramate + ATP <=> N-Acetylmuramic acid alpha-1-phosphate + ADP (R11024, EC 2.7.1.221). Catalysed by N-acetylmuramate 1-kinase: V6U71_16720.
(4) N-Acetylmuramic acid alpha-1-phosphate <=> UDP-N-acetylmuramate. N-Acetylmuramic acid alpha-1-phosphate + UTP <=> UDP-N-acetylmuramate + Diphosphate (R11025, EC 2.7.7.99). Catalysed by N-acetyl-alpha-D-muramate 1-phosphate uridylyltransferase: V6U71_16725.

Further reactions:
* (25R)-3alpha,7alpha,12alpha-Trihydroxy-5beta-cholestan-26-oyl-CoA <=> (25S)-3alpha,7alpha,12alpha-Trihydroxy-5beta-cholestan-26-oyl-CoA (R08734, EC 5.1.99.4). Catalysed by alpha-methylacyl-CoA racemase: V6U71_09100.
* (25R)-3alpha,7alpha-Dihydroxy-5beta-cholestanoyl-CoA <=> (25S)-3alpha,7alpha-Dihydroxy-5beta-cholestanoyl-CoA (R08739, EC 5.1.99.4). Catalysed by alpha-methylacyl-CoA racemase: V6U71_09100.
* 4-Hydroxybutyryl-CoA <=> Crotonoyl-CoA. 4-Hydroxybutyryl-CoA <=> Crotonoyl-CoA + H2O (R10782, EC 4.2.1.120). Catalysed by 4-hydroxybutyryl-CoA dehydratase / vinylacetyl-CoA-Delta-isomerase: V6U71_06395.
* 3-Oxo-OPC8-CoA <=> OPC6-CoA. OPC6-CoA + Acetyl-CoA <=> CoA + 3-Oxo-OPC8-CoA (R07891, EC 2.3.1.16). Catalysed by acetyl-CoA acyltransferase: V6U71_00490, V6U71_01170, V6U71_05025.
* 3-Oxo-OPC6-CoA <=> OPC4-CoA. OPC4-CoA + Acetyl-CoA <=> CoA + 3-Oxo-OPC6-CoA (R07895, EC 2.3.1.16). Catalysed by acetyl-CoA acyltransferase: V6U71_00490, V6U71_01170, V6U71_05025.
* 3-Oxo-OPC4-CoA <=> (+)-7-Isojasmonic acid CoA. (+)-7-Isojasmonic acid CoA + Acetyl-CoA <=> CoA + 3-Oxo-OPC4-CoA (R07899, EC 2.3.1.16). Catalysed by acetyl-CoA acyltransferase: V6U71_00490, V6U71_01170, V6U71_05025.
* 2-Oxoglutarate <=> L-Glutamate. L-Glutamate + NADP+ + H2O <=> 2-Oxoglutarate + Ammonia + NADPH + H+ (R00248, EC 1.4.1.13, 1.4.1.4). Catalysed by glutamate dehydrogenase (NADP+): gdhA (V6U71_18715); glutamate synthase (NADPH) large chain: gltB (V6U71_04390); glutamate synthase (NADPH) small chain: V6U71_04400.
* 5'-Methylthioadenosine <=> 5-Methylthio-D-ribose. 5'-Methylthioadenosine + H2O <=> Adenine + 5-Methylthio-D-ribose (R01401, EC 3.2.2.9). Catalysed by adenosylhomocysteine nucleosidase: V6U71_20835.
* 5'-Methylthioadenosine <=> S-Methyl-5-thio-D-ribose 1-phosphate. 5'-Methylthioadenosine + Orthophosphate <=> Adenine + S-Methyl-5-thio-D-ribose 1-phosphate (R01402, EC 2.4.2.28). Catalysed by purine-nucleoside/S-methyl-5'-thioadenosine phosphorylase / adenosine deaminase: pgeF.
* 4-Methylthio-2-oxobutanoic acid <=> L-Methionine. 4-Methylthio-2-oxobutanoic acid + L-Glutamate <=> L-Methionine + 2-Oxoglutarate (R07396, EC 2.6.1.57). Catalysed by aromatic-amino-acid transaminase: V6U71_16160.
* 5-Oxopentanoate <=> Glutarate. 5-Oxopentanoate + NAD+ + H2O <=> Glutarate + NADH + H+ (R02401, EC 1.2.1.20). Catalysed by succinate-semialdehyde dehydrogenase / glutarate-semialdehyde dehydrogenase: V6U71_01900.
* Glutarate <=> Glutaryl-CoA. Glutarate + Succinyl-CoA <=> Glutaryl-CoA + Succinate (R13035, EC 2.8.3.-). Catalysed by glutaryl-CoA transferase: V6U71_03735, V6U71_19805.
* Glutaryl-CoA <=> Crotonoyl-CoA. Glutaryl-CoA + Electron-transferring flavoprotein <=> Crotonoyl-CoA + Reduced electron-transferring flavoprotein + CO2 (R02488, EC 1.3.8.6). Catalysed by glutaryl-CoA dehydrogenase: V6U71_03535, V6U71_03730, V6U71_19810.
* Delta1-Piperideine-2-carboxylate <=> L-Pipecolate. L-Pipecolate + NADP+ <=> Delta1-Piperideine-2-carboxylate + NADPH + H+ (R02203, EC 1.5.1.21). Catalysed by delta1-piperideine-2-carboxylate reductase: V6U71_21080.
* L-Pipecolate <=> (S)-2,3,4,5-Tetrahydropyridine-2-carboxylate. (S)-2,3,4,5-Tetrahydropyridine-2-carboxylate <=> L-Pipecolate (R08414). Catalysed by L-pipecolate oxidase: V6U71_05330.
* L-2-Aminoadipate 6-semialdehyde <=> L-2-Aminoadipate (R13037). Catalysed by L-aminoadipate-semialdehyde dehydrogenase: V6U71_05335.
* Hydrogenobyrinate a,c diamide <=> Cob(II)yrinate a,c diamide. Hydrogenobyrinate a,c diamide + Cobalt ion + ATP + H2O <=> Cob(II)yrinate a,c diamide + Orthophosphate + ADP + H+ (R05227, EC 6.6.1.2). Catalysed by cobaltochelatase CobS: cobS (V6U71_03055); cobaltochelatase CobT: cobT (V6U71_03030).
* Hydroxypyruvate <=> D-Glycerate. D-Glycerate + NAD+ <=> Hydroxypyruvate + NADH + H+ (R01388, EC 1.1.1.26). Catalysed by glyoxylate reductase: V6U71_08190.
* 2-Phosphoglycolate <=> Glycolate. 2-Phosphoglycolate + H2O <=> Glycolate + Orthophosphate (R01334, EC 3.1.3.18). Catalysed by phosphoglycolate phosphatase: V6U71_01645, V6U71_10770.
* Demethylmenaquinol <=> Menaquinol. Demethylmenaquinol + S-Adenosyl-L-methionine <=> Menaquinol + S-Adenosyl-L-homocysteine (R09736, EC 2.1.1.163). Catalysed by demethylmenaquinone methyltransferase / 2-methoxy-6-polyprenyl-1,4-benzoquinol methylase: V6U71_22025.
* Cob(II)yrinate a,c diamide <=> Adenosyl cobyrinate a,c diamide. 2 ATP + 2 Cob(II)yrinate a,c diamide + [Reduced NADPH---hemoprotein reductase] <=> 2 Triphosphate + 2 Adenosyl cobyrinate a,c diamide + [Oxidized NADPH---hemoprotein reductase] (R12184, EC 2.5.1.17). Catalysed by cob(I)alamin adenosyltransferase: V6U71_19095.
* 4-Methylbenzyl alcohol <=> p-Tolualdehyde. 4-Methylbenzyl alcohol + NAD+ <=> p-Tolualdehyde + NADH + H+ (R05282, EC 1.1.1.90). Catalysed by aryl-alcohol dehydrogenase: V6U71_03925, V6U71_11625.
* 2-Methylbenzyl alcohol <=> 2-Methylbenzaldehyde. 2-Methylbenzyl alcohol + NAD+ <=> 2-Methylbenzaldehyde + NADH + H+ (R05348, EC 1.1.1.90). Catalysed by aryl-alcohol dehydrogenase: V6U71_03925, V6U71_11625.
* 3-Methylbenzyl alcohol <=> 3-Methylbenzaldehyde. 3-Methylbenzyl alcohol + NAD+ <=> 3-Methylbenzaldehyde + NADH + H+ (R05347, EC 1.1.1.90). Catalysed by aryl-alcohol dehydrogenase: V6U71_03925, V6U71_11625.
* 2-(1,2-Epoxy-1,2-dihydrophenyl)acetyl-CoA <=> 2-Oxepin-2(3H)-ylideneacetyl-CoA (R09837, EC 5.3.3.18). Catalysed by 2-(1,2-epoxy-1,2-dihydrophenyl)acetyl-CoA isomerase: V6U71_05110, V6U71_08005, V6U71_09155, V6U71_12370.
* 3-Oxo-5,6-dehydrosuberyl-CoA <=> 5-Carboxy-2-pentenoyl-CoA. 3-Oxo-5,6-dehydrosuberyl-CoA + CoA <=> 5-Carboxy-2-pentenoyl-CoA + Acetyl-CoA (R09839, EC 2.3.1.223). Catalysed by 2-(1,2-epoxy-1,2-dihydrophenyl)acetyl-CoA isomerase: V6U71_05110, V6U71_08005, V6U71_09155, V6U71_12370.
* 5-Carboxy-2-pentenoyl-CoA <=> (3S)-3-Hydroxyadipyl-CoA. 5-Carboxy-2-pentenoyl-CoA + H2O <=> (3S)-3-Hydroxyadipyl-CoA (R06942, EC 4.2.1.17). Catalysed by enoyl-CoA hydratase: V6U71_19210.
* (3S)-3-Hydroxyadipyl-CoA <=> 3-Oxoadipyl-CoA. (3S)-3-Hydroxyadipyl-CoA + NAD+ <=> 3-Oxoadipyl-CoA + NADH + H+ (R06941, EC 1.1.1.157). Catalysed by 3-hydroxybutyryl-CoA dehydrogenase: V6U71_05050, V6U71_05120, V6U71_19080.
* 3-Oxoadipyl-CoA <=> Succinyl-CoA. Succinyl-CoA + Acetyl-CoA <=> CoA + 3-Oxoadipyl-CoA (R00829, EC 2.3.1.16). Catalysed by acetyl-CoA acyltransferase: V6U71_00490, V6U71_01170, V6U71_05025.
* Coproporphyrin III <=> Fe-coproporphyrin III. Fe-coproporphyrin III + 2 H+ <=> Coproporphyrin III + Fe2+ (R11329, EC 4.99.1.9). Catalysed by protoporphyrin/coproporphyrin ferrochelatase: hemH.
* Biphenyl <=> cis-2,3-Dihydro-2,3-dihydroxybiphenyl. Biphenyl + Oxygen + NADH + H+ <=> cis-2,3-Dihydro-2,3-dihydroxybiphenyl + NAD+ (R05263, EC 1.14.12.18). Catalysed by biphenyl 2,3-dioxygenase subunit beta: V6U71_03670.
* Biphenyl <=> cis-2,3-Dihydro-2,3-dihydroxybiphenyl. Biphenyl + Oxygen + NADPH + H+ <=> cis-2,3-Dihydro-2,3-dihydroxybiphenyl + NADP+ (R05264, EC 1.14.12.18). Catalysed by biphenyl 2,3-dioxygenase subunit beta: V6U71_03670.
* cis-2,3-Dihydro-2,3-dihydroxybiphenyl <=> Biphenyl-2,3-diol. cis-2,3-Dihydro-2,3-dihydroxybiphenyl + NAD+ <=> Biphenyl-2,3-diol + NADH + H+ (R05239, EC 1.3.1.56). Catalysed by cis-2,3-dihydrobiphenyl-2,3-diol dehydrogenase: hcaB (V6U71_03655).
* 4-Chlorobiphenyl <=> cis-2,3-Dihydro-2,3-dihydroxy-4'-chlorobiphenyl. 4-Chlorobiphenyl + Oxygen + NADH + H+ <=> cis-2,3-Dihydro-2,3-dihydroxy-4'-chlorobiphenyl + NAD+ (R05261, EC 1.14.12.18). Catalysed by biphenyl 2,3-dioxygenase subunit beta: V6U71_03670.
* 4-Chlorobiphenyl <=> cis-2,3-Dihydro-2,3-dihydroxy-4'-chlorobiphenyl. 4-Chlorobiphenyl + Oxygen + NADPH + H+ <=> cis-2,3-Dihydro-2,3-dihydroxy-4'-chlorobiphenyl + NADP+ (R05262, EC 1.14.12.18). Catalysed by biphenyl 2,3-dioxygenase subunit beta: V6U71_03670.
* cis-2,3-Dihydro-2,3-dihydroxy-4'-chlorobiphenyl <=> 2,3-Dihydroxy-4'-chlorobiphenyl. cis-2,3-Dihydro-2,3-dihydroxy-4'-chlorobiphenyl + NAD+ <=> 2,3-Dihydroxy-4'-chlorobiphenyl + NADH + H+ (R05241, EC 1.3.1.56). Catalysed by cis-2,3-dihydrobiphenyl-2,3-diol dehydrogenase: hcaB.
* Glycine <=> 5-Aminolevulinate. Succinyl-CoA + Glycine <=> 5-Aminolevulinate + CoA + CO2 (R00830, EC 2.3.1.37). Catalysed by 5-aminolevulinate synthase: hemA (V6U71_08825).
* 1-Deoxy-11-oxopentalenate <=> Pentalenolactone D. 1-Deoxy-11-oxopentalenate + NADPH + H+ + Oxygen <=> Pentalenolactone D + NADP+ + H2O (R10154, EC 1.14.13.170). Catalysed by pentalenolactone D synthase: V6U71_06165.
* Anthraniloyl-CoA <=> 2-Methylquinolin-4-ol. Anthraniloyl-CoA + 2 Malonyl-CoA <=> 2-Methylquinolin-4-ol + 3 CO2 + 3 CoA (R12049, EC 2.3.1.-). Catalysed by acyl carrier protein: V6U71_04825, V6U71_12545.
* Indoleglycerol phosphate <=> Indole. Indoleglycerol phosphate <=> Indole + D-Glyceraldehyde 3-phosphate (R02340, EC 4.2.1.20). Catalysed by tryptophan synthase alpha chain: trpA; tryptophan synthase beta chain: trpB.
* Acetate <=> Acetyl-CoA. ATP + Acetate + CoA <=> AMP + Diphosphate + Acetyl-CoA (R00235, EC 6.2.1.1). Catalysed by acetyl-CoA synthetase: acs (V6U71_02180), V6U71_16265.
* D-Glucose 1-phosphate <=> UDP-glucose. UTP + D-Glucose 1-phosphate <=> Diphosphate + UDP-glucose (R00289, EC 2.7.7.9). Catalysed by UTP--glucose-1-phosphate uridylyltransferase: galU (V6U71_01240).
* L-Gulonate <=> L-Gulono-1,4-lactone. L-Gulono-1,4-lactone + H2O <=> L-Gulonate (R02933, EC 3.1.1.17). Catalysed by gluconolactonase: V6U71_01910, V6U71_06310, V6U71_09235.
* 5,10-Methylenetetrahydrofolate <=> 5-Methyltetrahydrofolate. 5-Methyltetrahydrofolate + NAD+ <=> 5,10-Methylenetetrahydrofolate + NADH + H+ (R07168, EC 1.5.1.54). Catalysed by methylenetetrahydrofolate reductase (NADH): metF (V6U71_12485).
* (R,S)-Nicotine <=> N-Methylmyosmine. Nicotine + 2 Ferricytochrome c <=> N-Methylmyosmine + 2 Ferrocytochrome c + 2 H+ (R11175, EC 1.4.2.2). Catalysed by nicotine dehydrogenase: V6U71_03450.
* 6-Hydroxy-3-succinoylpyridine <=> 2,5-Dihydroxypyridine + Succinate semialdehyde. 6-Hydroxy-3-succinoylpyridine + 2 NADH + 2 H+ + Oxygen <=> 2,5-Dihydroxypyridine + Succinate semialdehyde + 2 NAD+ + H2O (R09472, EC 1.14.13.163). Catalysed by 6-hydroxy-3-succinoylpyridine 3-monooxygenase: V6U71_03585.
* UDP-N-acetyl-alpha-D-glucosamine <=> UDP-2-acetamido-4-dehydro-2,6-dideoxyglucose. UDP-N-acetyl-alpha-D-glucosamine <=> UDP-2-acetamido-4-dehydro-2,6-dideoxyglucose + H2O (R10266, EC 4.2.1.135). Catalysed by UDP-N-acetylglucosamine 4,6-dehydratase: V6U71_12070.
* 2-trans,6-trans-Farnesal <=> Farnesoic acid. 2-trans,6-trans-Farnesal + NAD+ + H2O <=> Farnesoic acid + NADH + H+ (R08146, EC 1.2.1.3). Catalysed by aldehyde dehydrogenase (NAD+): V6U71_07460, V6U71_09270, V6U71_09430, V6U71_16750.
* L-Threonine <=> 2-Oxobutanoate. L-Threonine <=> 2-Oxobutanoate + Ammonia (R00996, EC 4.3.1.19). Catalysed by threonine dehydratase: V6U71_01780, V6U71_08790.
* S-Adenosyl-L-homocysteine <=> S-Ribosyl-L-homocysteine. S-Adenosyl-L-homocysteine + H2O <=> S-Ribosyl-L-homocysteine + Adenine (R00194, EC 3.2.2.9). Catalysed by adenosylhomocysteine nucleosidase: V6U71_20835.
* L-Tryptophan <=> 7-Chloro-L-tryptophan. L-Tryptophan + FADH2 + Cl- + Oxygen + H+ <=> 7-Chloro-L-tryptophan + FAD + 2 H2O (R09570, EC 1.14.19.9). Catalysed by tryptophan 7-halogenase: V6U71_11690, V6U71_11705.
* Ammonia <=> L-Glutamine. ATP + L-Glutamate + Ammonia <=> ADP + Orthophosphate + L-Glutamine (R00253, EC 6.3.1.2). Catalysed by glutamine synthetase: V6U71_08275, V6U71_08290, glnA (V6U71_16775).
* (2R)-3-Sulfolactate <=> 3-Sulfopyruvate. (2R)-3-Sulfolactate + NAD+ <=> 3-Sulfopyruvate + NADH + H+ (R07136, EC 1.1.1.37). Catalysed by malate dehydrogenase: mdh.
* 3-Oxopropanoate <=> Acetyl-CoA. 3-Oxopropanoate + CoA + NAD+ <=> Acetyl-CoA + CO2 + NADH + H+ (R00705, EC 1.2.1.18, 1.2.1.27). Catalysed by malonate-semialdehyde dehydrogenase (acetylating) / methylmalonate-semialdehyde dehydrogenase: V6U71_19245.
* 3-Oxopropanoate <=> Acetyl-CoA. 3-Oxopropanoate + CoA + NADP+ <=> Acetyl-CoA + CO2 + NADPH + H+ (R00706, EC 1.2.1.18). Catalysed by malonate-semialdehyde dehydrogenase (acetylating) / methylmalonate-semialdehyde dehydrogenase: V6U71_19245.
* Palmitoyl-CoA <=> 3-Dehydrosphinganine. Palmitoyl-CoA + L-Serine <=> 3-Dehydrosphinganine + CoA + CO2 (R01281, EC 2.3.1.50). Catalysed by serine palmitoyltransferase: V6U71_12550.
* D-Galacturonate <=> D-Tagaturonate (R01983, EC 5.3.1.12). Catalysed by glucuronate isomerase: uxaC.
* Acetoacetate <=> (R)-3-Hydroxybutanoate. (R)-3-Hydroxybutanoate + NAD+ <=> Acetoacetate + NADH + H+ (R01361, EC 1.1.1.30). Catalysed by 3-hydroxybutyrate dehydrogenase: V6U71_11070.
* (Z)-3-Peroxyaminoacrylate <=> Aminoacrylate (R09982). Catalysed by aminoacrylate peracid reductase: V6U71_03460.
* 3-Aminopropanal <=> beta-Alanine. 3-Aminopropanal + NAD+ + H2O <=> beta-Alanine + NADH + H+ (R00904, EC 1.2.1.3). Catalysed by aldehyde dehydrogenase (NAD+): V6U71_07460, V6U71_09270, V6U71_09430, V6U71_16750.

This pathway is Metabolic pathways - Sphingopyxis sp. J-6.
KEGG pathway spjj01100
